4_gapfilling_aucome (AuReMe/MeneVal): UDP-N-acetyl-D-galactosamine biosynthesis II
Organism: an organism or community that the file does not name
5 reactions and 12 genes.

1. Glucokinase
   D-glucopyranose + ATP → D-glucopyranose 6-phosphate + ADP + H+  (cytosol)
   Genes: (c1394) or (c1657) or (c2927) or (c3976) or (c1658) or (c0751) or (c1985)

2. Glucose-6-phosphate isomerase
   D-glucopyranose 6-phosphate ⇌ β-D-fructofuranose 6-phosphate  (cytosol)
   Genes: c4991

3. Glucosamine-6-phosphate isomerase
   α-D-glucosamine 6-phosphate + H2O ⇌ β-D-fructofuranose 6-phosphate + ammonium  (cytosol)
   Genes: (c0753) or (c4640)

4. UTP:N-acetyl-alpha-D-glucosamine-1-phosphate uridylyltransferase
   UTP + H+ + N-acetyl-α-D-glucosamine 1-phosphate → UDP-N-acetyl-α-D-glucosamine + diphosphate  (cytosol)
   Genes: c4655

5. UDP-N-acetyl-D-glucosamine 4-epimerase
   UDP-N-acetyl-α-D-glucosamine ⇌ UDP-N-acetyl-α-D-galactosamine  (cytosol)
   Genes: c2560